One subsystem of filtered-Reactions.tbl (DriesClose/Validation-PaRMMoSaHN), a genome-scale metabolic model of an organism or community that the file does not name: 14 reactions and 1 gene.

1. CDPdiacylglycerol:sn-glycerol-3-phosphate 3-phosphatidyltransferase, EC 2.7.8.5
   Glycerol-3-phosphate + CDP-diacylglycerol <=> CMP + Phosphatidylglycerophosphate  (cytosol)
   Genes: MAHDIM_11365
   KEGG R01801; MetaNetX MNXR107179

2. Phosphatidylglycerol synthase (n-C12:0), EC 2.7.8.5
   Glycerol-3-phosphate + CDP-1,2-didodecanoylglycerol => CMP + Phosphatidylglycerophosphate didodecanoyl  (cytosol)
   Genes: MAHDIM_11365

3. Phosphatidylglycerol synthase (n-C14:0), EC 2.7.8.5
   Glycerol-3-phosphate + CDP-1,2-ditetradecanoylglycerol => CMP + Phosphatidylglycerophosphate ditetradecanoyl  (cytosol)
   Genes: MAHDIM_11365

4. Phosphatidylglycerol synthase (n-C14:1), EC 2.7.8.5
   Glycerol-3-phosphate + CDP-1,2-ditetradec-7-enoylglycerol => CMP + Phosphatidylglycerophosphate ditetradec-7-enoyl  (cytosol)
   Genes: MAHDIM_11365

5. Phosphatidylglycerol synthase (n-C16:0), EC 2.7.8.5
   Glycerol-3-phosphate + CDP-1,2-dihexadecanoylglycerol => CMP + Phosphatidylglycerophosphate dihexadecanoyl  (cytosol)
   Genes: MAHDIM_11365

6. Phosphatidylglycerol synthase (n-C16:1), EC 2.7.8.5
   Glycerol-3-phosphate + CDP-1,2-dihexadec-9-enoylglycerol => CMP + Phosphatidylglycerophosphate dihexadec-9-enoyl  (cytosol)
   Genes: MAHDIM_11365

7. Phosphatidylglycerol synthase (n-C18:0), EC 2.7.8.5
   Glycerol-3-phosphate + CDP-1,2-dioctadecanoylglycerol => CMP + Phosphatidylglycerophosphate dioctadecanoyl  (cytosol)
   Genes: MAHDIM_11365

8. Phosphatidylglycerol synthase (n-C18:1), EC 2.7.8.5
   Glycerol-3-phosphate + CDP-1,2-dioctadec-11-enoylglycerol => CMP + Phosphatidylglycerophosphate dioctadec-11-enoyl  (cytosol)
   Genes: MAHDIM_11365

9. isoheptadecanoyl-CDPdiacylglycerol:sn-glycerol-3-phosphate 3-phosphatidyltransferase, EC 2.7.8.5
   Glycerol-3-phosphate + CDP-1,2-diisoheptadecanoylglycerol <=> CMP + Diisoheptadecanoylphosphatidylglycerophosphate  (cytosol)
   Genes: MAHDIM_11365

10. anteisoheptadecanoyl-CDPdiacylglycerol:sn-glycerol-3-phosphate 3-phosphatidyltransferase, EC 2.7.8.5
   Glycerol-3-phosphate + CDP-1,2-dianteisoheptadecanoylglycerol <=> CMP + Dianteisoheptadecanoylphosphatidylglycerophosphate  (cytosol)
   Genes: MAHDIM_11365

11. isotetradecanoyl-CDPdiacylglycerol:sn-glycerol-3-phosphate 3-phosphatidyltransferase, EC 2.7.8.5
   Glycerol-3-phosphate + CDP-1,2-diisotetradecanoylglycerol <=> CMP + Diisotetradecanoylphosphatidylglycerophosphate  (cytosol)
   Genes: MAHDIM_11365

12. isopentadecanoyl-CDPdiacylglycerol:sn-glycerol-3-phosphate 3-phosphatidyltransferase, EC 2.7.8.5
   Glycerol-3-phosphate + CDP-1,2-diisopentadecanoylglycerol <=> CMP + Diisopentadecanoylphosphatidylglycerophosphate  (cytosol)
   Genes: MAHDIM_11365

13. anteisopentadecanoyl-CDPdiacylglycerol:sn-glycerol-3-phosphate 3-phosphatidyltransferase, EC 2.7.8.5
   Glycerol-3-phosphate + CDP-1,2-dianteisopentadecanoylglycerol <=> CMP + Dianteisopentadecanoylphosphatidylglycerophosphate  (cytosol)
   Genes: MAHDIM_11365

14. isohexadecanoyl-CDPdiacylglycerol:sn-glycerol-3-phosphate 3-phosphatidyltransferase, EC 2.7.8.5
   Glycerol-3-phosphate + CDP-1,2-diisohexadecanoylglycerol <=> CMP + Diisohexadecanoylphosphatidylglycerophosphate  (cytosol)
   Genes: MAHDIM_11365

Subsystem: cardiolipin biosynthesis II